Zeatin biosynthesis in Salmonella enterica subsp enterica serovar Enteritidis str 648901 1 17
Subsystem of AGORA2 Salmonella enterica subsp enterica serovar Enteritidis str 648901 1 17, a genome-scale metabolic model of Salmonella enterica subsp enterica serovar Enteritidis str 648901 1 17, version 2.01. It holds 3 reactions and 3 genes.

reaction | equation | compartment | EC | gene rule | PMID
2-Isopentenyl-diphosphate:ATP delta2-isopentenyltransferase | ATP + Dimethylallyl diphosphate + proton <=> Isopentenyladenosine-5-triphosphate + Diphosphate | cytosol | - | SEEE1616_RS41945 or WP_000764713.1 | -
O-Acetyl-L-serine acetate-lyase (adding N6-substituted adenine) | O-Acetyl-L-serine + trans-Zeatin <=> Acetate + proton + Lupinate | cytosol | - | WP_001109233.1 | -
2-Isopentenyl-diphosphate:ADP delta2-isopentenyltransferase | ADP + Dimethylallyl diphosphate + proton <=> Isopnetenyladenosine-5-diphosphate + Diphosphate | cytosol | - | SEEE1616_RS41945 or WP_000764713.1 | -